1244529.3 (emmamglass/PATHGENN): Pentose and glucuronate interconversions
Organism: Campylobacter fetus subsp. testudinum Sp3
3 reactions and 3 genes.
The model file names no subsystems; reactions are grouped by the subsystem or pathway that their identifiers have in BiGG, VMH, KEGG or MetaCyc, so a group may be only a fragment of its pathway.
Gene identifiers with a prefix, such as camp:CFT03427_1044, appear to be sequence matches in KEGG and can belong to other species.

reaction | equation | compartment | EC | gene rule | PMID
rxn01122_c: D-Altronate Hydro-Lyase (2-Dehydro-3-Deoxy-D-Gluconate-Forming) | D-Altronate => 2-keto-3-deoxygluconate + H2O | cytosol | 4.2.1.7 | camp:CFT03427_1044 | -
rxn01306_c: 2-Dehydro-3-Deoxy-D-Pentonate Glycolaldehyde-Lyase (Pyruvate-Forming) | 2-Dehydro-3-deoxy-D-xylonate <=> Glycolaldehyde + Pyruvate | cytosol | 4.1.2.28 | camp:CFT03427_1043 | -
rxn38117_c: GALU | UTP + Glucose-1-phosphate <=> PPi + UDP-glucose | cytosol | 2.7.7.9 | cff:CFF8240_0078 | -

Genes: camp:CFT03427_1044, camp:CFT03427_1043, cff:CFF8240_0078